One subsystem of Photorhabdus luminescens subsp. laumondii TTO1 (ModelSEED/ProjectNotebooks), a genome-scale metabolic model of Photorhabdus laumondii subsp. laumondii TTO1: 9 reactions and 9 genes.
The model file names no subsystems; reactions are grouped by the subsystem or pathway that their identifiers have in BiGG, VMH, KEGG or MetaCyc, so a group may be only a fragment of its pathway.

1. rxn03012, EC 3.5.99.-
   L-2-Amino-6-oxopimelate -> tetrahydrodipicolinate + H+ + H2O  (cytosol)
   Genes: none (spontaneous)

2. 2,3,4,5-Tetrahydrodipicolinate:NADP+ oxidoreductase, EC 1.3.1.26
   tetrahydrodipicolinate + NADP <-> H+ + Dihydrodipicolinate + NADPH  (cytosol)
   Genes: peg_572

3. Succinyl-CoA:2,3,4,5-tetrahydropyridine-2,6-dicarboxylate, EC 2.3.1.117
   tetrahydrodipicolinate + Succinyl-CoA + H2O <-> CoA + N-Succinyl-L-2-amino-6-oxopimelate  (cytosol)
   Genes: peg_638

4. N-Succinyl-L-2,6-diaminoheptanedioate:2-ocoglytarate, EC 2.6.1.17
   2-Oxoglutarate + N-Succinyl-L-2,6-diaminopimelate <-> N-Succinyl-L-2-amino-6-oxopimelate + L-Glutamate  (cytosol)
   Genes: peg_371

5. N-Succinyl-LL-2,6-diaminoheptanedioate amidohydrolase, EC 3.5.1.18
   H2O + N-Succinyl-L-2,6-diaminopimelate <-> LL-2,6-Diaminopimelate + Succinate  (cytosol)
   Genes: peg_2580

6. LL-2,6-Diaminoheptanedioate 2-epimerase, EC 5.1.1.7
   LL-2,6-Diaminopimelate <-> meso-2,6-Diaminopimelate  (cytosol)
   Genes: peg_4425

7. meso-2,6-Diaminoheptanedioate carboxy-lyase, EC 4.1.1.20
   H+ + meso-2,6-Diaminopimelate -> L-Lysine + CO2  (cytosol)
   Genes: peg_1127 or peg_721

8. UDP-N-acetylmuramoyl-L-alanyl-D-glutamate:meso-2,6-, EC 6.3.2.13
   meso-2,6-Diaminopimelate + UDP-N-acetylmuramoyl-L-alanyl-D-glutamate + ATP -> UDP-N-acetylmuramoyl-L-alanyl-D-gamma-glutamyl-meso-2-6-diaminopimelate + H+ + ADP + Phosphate  (cytosol)
   Genes: peg_3491

9. UDP-N-acetylmuramoyl-L-alanyl-D-glutamyl-meso-2,6-, EC 6.3.2.10, 6.3.2.15
   UDP-N-acetylmuramoyl-L-alanyl-D-gamma-glutamyl-meso-2-6-diaminopimelate + Ala-Ala + ATP -> UDP-N-acetylmuramoyl-L-alanyl-D-glutamyl-6-carboxy-L-lysyl-D-alanyl- D-alanine + H+ + ADP + Phosphate  (cytosol)
   Genes: peg_3490

Subsystem: Lysine biosynthesis